model_lipids_cyano_yo (Apolinario8/UC_projeto): BOIMMG (PI)
Organism: an organism or community that the file does not name
17 reactions.

1. myo-Inositol + CDP-1-(9Z,12Z,15Z-octadecatrienoyl)-2-(9Z,12Z-octadecadienoyl)-sn-glycerol => 1-(9Z,12Z,15Z-octadecatrienoyl)-2-(9Z,12Z-octadecadienoyl)-sn-glycero-3-phospho-1D-myo-inositol + CMP + H+ (BMGR1309__cytop), EC 2.7.8.11
   CDP-1-(9Z,12Z,15Z-octadecatrienoyl)-2-(9Z,12Z-octadecadienoyl)-sn-glycerol + myo-Inositol → 1-(9Z,12Z,15Z-octadecatrienoyl)-2-(9Z,12Z-octadecadienoyl)-sn-glycero-3-phospho-1D-myo-inositol + CMP + H+  (cytop)

2. myo-Inositol + CDP-1,2-di-(9Z,12Z-octadecadienoyl)-sn-glycerol => 1,2-di-(9Z,12Z-octadecadienoyl)-sn-glycero-3-phospho-1D-myo-inositol + CMP + H+ (BMGR1334__cytop), EC 2.7.8.11
   CDP-1,2-di-(9Z,12Z-octadecadienoyl)-sn-glycerol + myo-Inositol → CMP + H+ + 1,2-di-(9Z,12Z-octadecadienoyl)-sn-glycero-3-phospho-1D-myo-inositol  (cytop)

3. 1,2-di-(9Z,12Z-octadecadienoyl)-sn-glycero-3-phospho-1D-myo-inositol + Oxygen + 2 H+ + Ferrocytochrome b5 => 2 H2O + 1-(9Z,12Z-octadecadienoyl)-2-(6Z,9Z,12Z-octadecatrienoyl)-sn-glycero-3-phospho-1D-myo-inositol + Ferricytochrome b5 (BMGR5405__cytop), EC 1.14.19.47
   1,2-di-(9Z,12Z-octadecadienoyl)-sn-glycero-3-phospho-1D-myo-inositol + Oxygen + 2 H+ + Ferrocytochrome b5 → 1-(9Z,12Z-octadecadienoyl)-2-(6Z,9Z,12Z-octadecatrienoyl)-sn-glycero-3-phospho-1D-myo-inositol + 2 H2O + Ferricytochrome b5  (cytop)

4. Oxygen + 1-(9Z,12Z-octadecadienoyl)-2-(6Z,9Z,12Z-octadecatrienoyl)-sn-glycero-3-phospho-1D-myo-inositol + 2 H+ + Ferrocytochrome b5 => 2 H2O + 1,2-di-(6Z,9Z,12Z-octadecatrienoyl)-sn-glycero-3-phospho-1D-myo-inositol + Ferricytochrome b5 (BMGR5402__cytop), EC 1.14.19.47
   1-(9Z,12Z-octadecadienoyl)-2-(6Z,9Z,12Z-octadecatrienoyl)-sn-glycero-3-phospho-1D-myo-inositol + Oxygen + 2 H+ + Ferrocytochrome b5 → 2 H2O + 1,2-di-(6Z,9Z,12Z-octadecatrienoyl)-sn-glycero-3-phospho-1D-myo-inositol + Ferricytochrome b5  (cytop)

5. 1,2-di-(9Z,12Z-octadecadienoyl)-sn-glycero-3-phospho-1D-myo-inositol + Oxygen + 2 H+ + Ferrocytochrome b5 => 1-(9Z,12Z,15Z-octadecatrienoyl)-2-(9Z,12Z-octadecadienoyl)-sn-glycero-3-phospho-1D-myo-inositol + 2 H2O + Ferricytochrome b5 (BMGR1507__cytop), EC 1.14.19.36
   Oxygen + 2 H+ + 1,2-di-(9Z,12Z-octadecadienoyl)-sn-glycero-3-phospho-1D-myo-inositol + Ferrocytochrome b5 → 1-(9Z,12Z,15Z-octadecatrienoyl)-2-(9Z,12Z-octadecadienoyl)-sn-glycero-3-phospho-1D-myo-inositol + 2 H2O + Ferricytochrome b5  (cytop)

6. Oxygen + 2 H+ + 2 Ferrocytochrome b5 + 1-(9Z-octadecenoyl)-2-hexadecanoyl-sn-glycero-3-phosphate => 1-(9Z,12Z-octadecadienoyl)-2-hexadecanoyl-sn-glycero-3-phosphate + 2 H2O + 2 Ferricytochrome b5 (BMGR1489__cytop), EC 1.14.19.22
   Oxygen + 2 H+ + 1-(9Z-octadecenoyl)-2-hexadecanoyl-sn-glycero-3-phosphate + 2 Ferrocytochrome b5 → 1-(9Z,12Z-octadecadienoyl)-2-hexadecanoyl-sn-glycero-3-phosphate + 2 H2O + 2 Ferricytochrome b5  (cytop)

7. myo-Inositol + CDP-1,2-di-(9Z,12Z,15Z-octadecatrienoyl)-sn-glycerol => 1,2-di-(9Z,12Z,15Z-octadecatrienoyl)-sn-glycero-3-phospho-1D-myo-inositol + CMP + H+ (BMGR1333__cytop), EC 2.7.8.11
   myo-Inositol + CDP-1,2-di-(9Z,12Z,15Z-octadecatrienoyl)-sn-glycerol → 1,2-di-(9Z,12Z,15Z-octadecatrienoyl)-sn-glycero-3-phospho-1D-myo-inositol + CMP + H+  (cytop)

8. Palmitoleoyl-CoA + 1-(9Z-octadecenoyl)-sn-glycero-3-phosphate  => CoA + 1-(9Z-octadecenoyl)-2-(9Z-hexadecenoyl)-sn-glycero-3-phosphate (BMGR1486__cytop), EC 2.3.1.51
   Palmitoleoyl-CoA + 1-(9Z-octadecenoyl)-sn-glycero-3-phosphate → 1-(9Z-octadecenoyl)-2-(9Z-hexadecenoyl)-sn-glycero-3-phosphate + CoA  (cytop)

9. CDP-1,2-dihexadecanoyl-sn-glycerol + myo-Inositol => 1,2-dihexadecanoyl-sn-glycero-3-phospho-1D-myo-inositol + CMP + H+ (BMGR1295__cytop), EC 2.7.8.11
   CDP-1,2-dihexadecanoyl-sn-glycerol + myo-Inositol → 1,2-dihexadecanoyl-sn-glycero-3-phospho-1D-myo-inositol + CMP + H+  (cytop)

10. myo-Inositol + CDP-1-(9Z-octadecenoyl)-2-tetradecanoyl-sn-glycerol => 1-(9Z-octadecenoyl)-2-tetradecanoyl-sn-glycero-3-phospho-1D-myo-inositol + CMP + H+ (BMGR1332__cytop), EC 2.7.8.11
   CDP-1-(9Z-octadecenoyl)-2-tetradecanoyl-sn-glycerol + myo-Inositol → CMP + H+ + 1-(9Z-octadecenoyl)-2-tetradecanoyl-sn-glycero-3-phospho-1D-myo-inositol  (cytop)

11. 1-(9Z,12Z-octadecadienoyl)-sn-glycero-3-phosphate + Palmitoyl-CoA => 1-(9Z,12Z-octadecadienoyl)-2-hexadecanoyl-sn-glycero-3-phosphate + CoA (BMGR1488__cytop), EC 2.3.1.51
   1-(9Z,12Z-octadecadienoyl)-sn-glycero-3-phosphate + Palmitoyl-CoA → 1-(9Z,12Z-octadecadienoyl)-2-hexadecanoyl-sn-glycero-3-phosphate + CoA  (cytop)

12. CDP-1-(9Z,12Z,15Z-octadecatrienoyl)-2-(9Z-octadecenoyl)-sn-glycerol + myo-Inositol => 1-(9Z,12Z,15Z-octadecatrienoyl)-2-(9Z-octadecenoyl)-sn-glycero-3-phospho-1D-myo-inositol + CMP + H+ (BMGR1311__cytop), EC 2.7.8.11
   CDP-1-(9Z,12Z,15Z-octadecatrienoyl)-2-(9Z-octadecenoyl)-sn-glycerol + myo-Inositol → 1-(9Z,12Z,15Z-octadecatrienoyl)-2-(9Z-octadecenoyl)-sn-glycero-3-phospho-1D-myo-inositol + CMP + H+  (cytop)

13. myo-Inositol + CDP-1-(9Z,12Z-octadecadienoyl)-2-(9Z-octadecenoyl)-sn-glycerol => 1-(9Z,12Z-octadecadienoyl)-2-(9Z-octadecenoyl)-sn-glycero-3-phospho-1D-myo-inositol + CMP + H+ (BMGR1317__cytop), EC 2.7.8.11
   CDP-1-(9Z,12Z-octadecadienoyl)-2-(9Z-octadecenoyl)-sn-glycerol + myo-Inositol → 1-(9Z,12Z-octadecadienoyl)-2-(9Z-octadecenoyl)-sn-glycero-3-phospho-1D-myo-inositol + CMP + H+  (cytop)

14. CDP-diacylglycerol + myo-Inositol => CMP + H+ + 1-Phosphatidyl-D-myo-inositol (BMGR1330__cytop)
   myo-Inositol + CDP-1-(9Z-octadecenoyl)-2-hexadecanoyl-sn-glycerol → 1-(9Z-octadecenoyl)-2-hexadecanoyl-sn-glycero-3-phospho-1D-myo-inositol + CMP + H+  (cytop)

15. CDP-1-(9Z-octadecenoyl)-2-(9Z-hexadecenoyl)-sn-glycerol + myo-Inositol => 1-(9Z-octadecenoyl)-2-(9Z-hexadecenoyl)-sn-glycero-3-phospho-1D-myo-inositol + CMP + H+ (BMGR1329__cytop), EC 2.7.8.11
   CDP-1-(9Z-octadecenoyl)-2-(9Z-hexadecenoyl)-sn-glycerol + myo-Inositol → 1-(9Z-octadecenoyl)-2-(9Z-hexadecenoyl)-sn-glycero-3-phospho-1D-myo-inositol + CMP + H+  (cytop)

16. myo-Inositol + CDP-1,2-dioctadecanoyl-sn-glycerol => 1,2-dioctadecanoyl-sn-glycero-3-phospho-1D-myo-inositol + CMP + H+ (BMGR1336__cytop), EC 2.7.8.11
   CDP-1,2-dioctadecanoyl-sn-glycerol + myo-Inositol → 1,2-dioctadecanoyl-sn-glycero-3-phospho-1D-myo-inositol + CMP + H+  (cytop)

17. CDP-1-(9Z,12Z-octadecadienoyl)-2-(9Z,12Z,15Z-octadecatrienoyl)-sn-glycerol + myo-Inositol => 1-(9Z,12Z-octadecadienoyl)-2-(9Z,12Z,15Z-octadecatrienoyl)-sn-glycero-3-phospho-1D-myo-inositol + CMP + H+ (BMGR1315__cytop), EC 2.7.8.11
   CDP-1-(9Z,12Z-octadecadienoyl)-2-(9Z,12Z,15Z-octadecatrienoyl)-sn-glycerol + myo-Inositol → 1-(9Z,12Z-octadecadienoyl)-2-(9Z,12Z,15Z-octadecatrienoyl)-sn-glycero-3-phospho-1D-myo-inositol + CMP + H+  (cytop)